Lipopolysaccharide biosynthesis in Geitlerinema sp. PCC 7407
Subsystem of Path2Models BMID000000142112, a genome-scale metabolic model of Geitlerinema sp. PCC 7407. It holds 6 reactions and 6 genes.
The model assigns no subsystems; reactions are grouped by the KEGG pathway of their KEGG reaction, so a group may be only a fragment of its pathway. Arrows are two-way because the pipeline did not curate directions.

1. UDP-2,3-bis(3-hydroxytetradecanoyl)glucosamine:2,3-bis-(3-hydroxytetradecanoyl)-alpha-D-glucosaminyl-1-phosphate 2,3-bis(3-hydroxytetradecanoyl)-glucosaminyltransferase (MNXR55674_i), EC 2.4.1.182
   H(+) + lipid A disaccharide + UDP ⇌ UDP-2,3-bis(3-hydroxytetradecanoyl)-D-glucosamine(2-) + lipid X(2-)  (intracellular)
   Genes: GEI7407_2066 or GEI7407_2413
   KEGG R04606

2. (3R)-3-hydroxymyristoyl-[acyl-carrier protein]:UDP-3-O-[(3R)-3-hydroxymyristoyl]-alpha-D-glucosamine N-acetyltransferase (MNXR36061_i), EC 2.3.1.191
   UDP-2,3-bis(3-hydroxytetradecanoyl)-D-glucosamine(2-) + holo-[acyl-carrier protein] ⇌ (3R)-3-Hydroxytetradecanoyl-[acyl-carrier protein] + UDP-3-O-[(3R)-3-hydroxytetradecanoyl]-D-glucosamine(1-)  (intracellular)
   Genes: GEI7407_0204
   KEGG R04550

3. (R)-3-Hydroxytetradecanoly-[acyl-carrier-protein]:UDP-N-acetyl-glucosamine 3-O-(3-hydroxytetradecanoyl)transferase (MNXR36064_i), EC 2.3.1.129
   UDP-3-O-[(3R)-3-hydroxytetradecanoyl]-N-acetyl-alpha-D-glucosamine + holo-[acyl-carrier protein] ⇌ (3R)-3-Hydroxytetradecanoyl-[acyl-carrier protein] + UDP-N-acetyl-alpha-D-glucosamine(2-)  (intracellular)
   Genes: GEI7407_2414
   KEGG R04567

4. UDP-3-O-[(3R)-3-hydroxymyristoyl]-N-acetylglucosamine amidohydrolase (MNXR56025_i), EC 3.5.1.108
   H2O + UDP-3-O-[(3R)-3-hydroxytetradecanoyl]-N-acetyl-alpha-D-glucosamine ⇌ UDP-3-O-[(3R)-3-hydroxytetradecanoyl]-D-glucosamine(1-) + acetate  (intracellular)
   Genes: GEI7407_2416
   KEGG R04587

5. D-glycero-beta-D-manno-heptose 1,7-bisphosphate 7-phosphohydrolase (MNXR2786_i), EC 3.1.3.82
   D-glycero-beta-D-manno-heptose 1,7-bisphosphate + H2O ⇌ D-glycero-beta-D-manno-heptose 1-phosphate + phosphate  (intracellular)
   Genes: GEI7407_3233
   KEGG R05647

6. D-glycero-alpha-D-manno-heptose 1,7-bisphosphate 7-phosphohydrolase (MNXR9056_i), EC 3.1.3.83
   H2O + D-glycero-alpha-D-manno-heptose 1,7-bisphosphate ⇌ D-glycero-alpha-D-manno-heptose 1-phosphate + phosphate  (intracellular)
   Genes: GEI7407_3233
   KEGG R09771

Genes: GEI7407_2066, GEI7407_2413, GEI7407_3233, GEI7407_0204, GEI7407_2416, GEI7407_2414